reconA (resendislab/Modeling_Heterogeneity_Cancer_Metabolism_MICOM): Tyrosine metabolism
Organism: Homo sapiens
9 reactions and 10 genes.

reaction | equation | compartment | EC | gene rule | PMID
Hydrogen peroxide synthesis (NADPH dependent) | dioxygen + H+ + NADPH(4-) → hydrogen peroxide + NADP(3-) | cytoplasm | 1.6.3.1 | DUOX2 [HGNC:13273] or DUOX1 [HGNC:3062] | 15677770, 15972824
tyrosine transaminase | 2-oxoglutarate(2-) + L-tyrosine ⇌ 3-(4-hydroxyphenyl)pyruvate + L-glutamate(1-) | cytoplasm | 2.6.1.5 | TAT [HGNC:11573] or GOT1 [HGNC:4432] | -
4-Hydroxyphenylpyruvate:oxygen oxidoreductase | dioxygen + 3-(4-hydroxyphenyl)pyruvate → CO2 + homogentisate | cytoplasm | 1.13.11.27 | HPD [HGNC:5147] | -
Homogentisate:oxygen 1,2-oxidoreductase (decyclizing) | dioxygen + homogentisate → H+ + 4-maleylacetoacetate | cytoplasm | 1.13.11.5 | HGD [HGNC:4892] | -
maleylacetoacetate isomerase | 4-maleylacetoacetate → 4-fumarylacetoacetate(2-) | cytoplasm | 5.2.1.2 | GSTZ1 [HGNC:4643] or GSTZ1 [HGNC:4643] or GSTZ1 [HGNC:4643] | 10373324
fumarylacetoacetase | H2O + 4-fumarylacetoacetate(2-) → H+ + acetoacetate + fumarate(2-) | cytoplasm | 3.7.1.2 | FAH [HGNC:3579] | -
tyrosine transaminase, mitochondrial | 2-oxoglutarate(2-) + L-tyrosine ⇌ 3-(4-hydroxyphenyl)pyruvate + L-glutamate(1-) | mitochondrion | 2.6.1.5 | TAT [HGNC:11573] or GOT2 [HGNC:4433] | 1973834
L-dopachrome isomerase 1 | dioxygen + 2 leucodopachrome → 2 H2O + 2 L-dopachromate | cytoplasm | 1.14.18.1 | TYR [HGNC:12442] | 5294951
RE3198 | H+ + NADH(2-) + L-dopachromate ⇌ NAD(1-) + leucodopachrome | cytoplasm | - | - | 11744399